Ribosome biogenesis in eukaryotes - Corynebacterium diphtheriae HC04
KEGG pathway cda03008
Organism: Corynebacterium diphtheriae HC04 (Prokaryotes > Bacteria > Actinomycetota > Corynebacterium)
The steps and any description are KEGG's general ones. This genome's genes are matched to them by orthology.
Class: Genetic Information Processing > Translation

[Genes]
- rnc (CDHC04_1457): ribonuclease III [K03685; EC 3.1.26.3]
- orn (CDHC04_1717): oligoribonuclease [K13288; EC 3.1.-.-]
